Phospholipid Biosynthesis CL(16:0/16:1(9Z)/14:0/14:0) (SMP0001309, PW001293)

Organism: Escherichia coli
Category: Metabolite Pathway / Metabolic

Description
Phospholipids are membrane components in E. coli. The major phospholipids of E. coli are phosphatidylethanolamine, phosphatidylglycerol, and cardiolipin. All phospholipids contain sn-glycerol-3-phosphate esterified with fatty acids at the sn-1 and sn-2 positions. The reaction starts from a glycerone phosphate (dihydroxyacetone phosphate) produced in glycolysis. The glycerone phosphate is transformed into an sn-glycerol 3-phosphate (glycerol 3 phosphate) by NADPH-driven glycerol-3-phosphate dehydrogenase. sn-Glycerol 3-phosphate is transformed to a 1-acyl-sn-glycerol 3-phosphate (lysophosphatidic acid). This can be achieved by an sn-glycerol-3-phosphate acyltransferase that interacts either with a long-chain acyl-CoA or with an acyl-[acp]. The 1-acyl-sn-glycerol 3-phosphate is transformed into a 1,2-diacyl-sn-glycerol 3-phosphate (phosphatidic acid) through a 1-acylglycerol-3-phosphate O-acyltransferase. This compound is then converted into a CPD-diacylglycerol through a CTP phosphatidate cytididyltransferase. CPD-diacylglycerol can be transformed either into an L-1-phosphatidylserine or an L-1-phosphatidylglycerol-phosphate through a phosphatidylserine synthase or a phosphatidylglycerophosphate synthase, respectively. The L-1-phosphatidylserine transforms into L-1-phosphatidylethanolamine through a phosphatidylserine decarboxylase. On the other hand, L-1-phosphatidylglycerol-phosphate gets transformed into an L-1-phosphatidyl-glycerol through a phosphatidylglycerophosphatase. These 2 products combine to produce a cardiolipin and an ethanolamine. The L-1 phosphatidyl-glycerol can also interact with cardiolipin synthase resulting in a glycerol and a cardiolipin.

Steps
1. Dihydroxyacetone phosphate + Hydrogen Ion + NADPH => NADP + Glycerol 3-phosphate; catalyst: glycerol-3-phosphate dehydrogenase (aerobic) (gpsA); EC 1.1.1.94
2. Acyl carrier protein (acpP) + Glycerol 3-phosphate => Acyl carrier protein (acpP) + LPA(18:1(9Z)/0:0); catalyst: Glycerol-3-phosphate acyltransferase (plsB)
3. LPA(18:1(9Z)/0:0) + Stearoyl-CoA => Coenzyme A + DG(19:1(9Z)/18:1(9Z)/0:0); catalyst: 1-acyl-sn-glycerol-3-phosphate acyltransferase (plsC)
4. Cytidine triphosphate + Hydrogen Ion + DG(19:1(9Z)/18:1(9Z)/0:0) => CDP-DG(19:1(9Z)/18:1(9Z)) + Pyrophosphate; catalyst: Phosphatidate cytidylyltransferase (cdsA)
5. CDP-DG(19:1(9Z)/18:1(9Z)) + Glycerol 3-phosphate => Cytidine monophosphate + Hydrogen Ion + PGP(18:1(9Z)/18:1(9Z)); catalyst: CDP-diacylglycerol--glycerol-3-phosphate 3-phosphatidyltransferase (pgsA)
6. CDP-DG(19:1(9Z)/18:1(9Z)) + L-Serine => Cytidine monophosphate + Hydrogen Ion + PS(19:iso/18:1(9Z)); catalyst: CDP-diacylglycerol--serine O-phosphatidyltransferase (pssA)
7. Acyl carrier protein (acpP) + LPA(18:1(9Z)/0:0) => Acyl carrier protein (acpP) + DG(19:1(9Z)/18:1(9Z)/0:0); catalyst: 1-acyl-sn-glycerol-3-phosphate acyltransferase (plsC)
8. Octadecenoyl-CoA (N-C18:1CoA) + Glycerol 3-phosphate => Coenzyme A + LPA(18:1(9Z)/0:0); catalyst: Glycerol-3-phosphate acyltransferase (plsB)
9. Water + PGP(14:0/14:0) => PG(14:0/14:0) + Phosphate; catalyst: phosphatidylglycerophosphatase (pgpB, pgpA)
10. Hydrogen ion + PS(16:1(9Z)/16:0) => PE(16:1(9Z)/16:0) + Carbon dioxide; catalyst: Phosphatidylserine decarboxylase proenzyme (psd)
11. PE(16:1(9Z)/16:0) + PG(14:0/14:0) => Ethanolamine + CL(16:0/16:1(9Z)/14:0/14:0); catalyst: cardiolipin synthase c (clsC)

Linked pathways
glycolysis and pyruvate dehydrogenase (SMP00807)

Proteins
1-acyl-sn-glycerol-3-phosphate acyltransferase (plsC, P26647); Glycerol-3-phosphate dehydrogenase [NAD(P)+] (gpsA, P0A6S7); Phosphatidylglycerophosphatase A (pgpA, P18200); CDP-diacylglycerol--serine O-phosphatidyltransferase (pssA, P23830); Acyl carrier protein (acpP, P0A6A8); Glycerol-3-phosphate acyltransferase (plsB, P0A7A7); CDP-diacylglycerol--glycerol-3-phosphate 3-phosphatidyltransferase (pgsA, P0ABF8); cardiolipin synthase c (clsC, P75919); Phosphatidate cytidylyltransferase (cdsA, P0ABG1); Phosphatidylserine decarboxylase proenzyme (psd, P0A8K1); Phosphatidylglycerophosphatase B (pgpB, P0A924)

Metabolites
CDP-DG(19:1(9Z)/18:1(9Z)); CL(16:0/16:1(9Z)/14:0/14:0); Carbon dioxide; Coenzyme A; Cytidine monophosphate; Cytidine triphosphate; DG(19:1(9Z)/18:1(9Z)/0:0); Dihydroxyacetone phosphate; Ethanolamine; Glycerol 3-phosphate; Hydrogen Ion; Hydrogen ion; L-Serine; LPA(18:1(9Z)/0:0); NADP; NADPH; Octadecenoyl-CoA (N-C18:1CoA); PE(16:1(9Z)/16:0); PG(14:0/14:0); PGP(14:0/14:0); PGP(18:1(9Z)/18:1(9Z)); PS(16:1(9Z)/16:0); PS(19:iso/18:1(9Z)); Phosphate; Pyrophosphate; Stearoyl-CoA; Water

References
PMID 26443744, PMID 8041620, PMID 9278503, PMID 16738553, PMID 10074094, PMID 6251087, PMID 6997313, PMID 1557036, PMID 2995358, PMID 2002065, PMID 9205837, PMID 3042771, PMID 7610040, PMID 3003065, PMID 8195097, PMID 9097040, PMID 2846511, PMID 8940025